One subsystem of AGORA2 Lachnospira multipara MC2003, a genome-scale metabolic model of Lachnospira multipara MC2003, version 2.01: 5 reactions and 10 genes.
Reactions are grouped by the subsystem they have in other AGORA2 strains.

1. glutamate racemase, EC 5.1.1.3
   D-Glutamate <=> L-glutamate  (cytoplasm)
   Genes: T520_RS0103230
   MetaNetX MNXR31606

2. Glutamine Synthetase, EC 6.3.1.2
   ATP + L-glutamate + Ammonium => ADP + L-glutamine + proton + hydrogenphosphate  (cytoplasm)
   Genes: T520_RS0101665 or T520_RS0108485
   Rhea 16172; KEGG R00253; MetaNetX MNXR100024

3. glutaminase, EC 1.4.1.13, 1.4.7.1, 3.5.1.2, 3.5.1.38, 4.3.3.6, 6.3.4.2, 6.3.5.2, 6.3.5.4, 6.3.5.5
   L-glutamine + Water => L-glutamate + Ammonium  (cytoplasm)
   Genes: T520_RS0103195
   Rhea 15892; KEGG R00256; MetaNetX MNXR100030

4. glutamate dehydrogenase (NADP), EC 1.4.1.4
   L-glutamate + Water + Nicotinamide adenine dinucleotide phosphate <=> 2-Oxoglutarate + proton + Nicotinamide adenine dinucleotide phosphate - reduced + Ammonium  (cytoplasm)
   Genes: T520_RS0108080
   MetaNetX MNXR82980

5. L-Glutamate:NADP+ oxidoreductase (transaminating), EC 1.4.1.13
   2 L-glutamate + Nicotinamide adenine dinucleotide phosphate <=> 2-Oxoglutarate + L-glutamine + proton + Nicotinamide adenine dinucleotide phosphate - reduced  (cytoplasm)
   Genes: (T520_RS0105430 or T520_RS0100310 or T520_RS0104990) and (T520_RS0104985 or T520_RS0107695)
   MetaNetX MNXR31609

Subsystem: Glutamate metabolism